One subsystem of lane121s003977_shovill (franciscozorrilla/soil_auxo), a genome-scale metabolic model of an organism or community that the file does not name: 5 reactions and 4 genes.
The model file names no subsystems; reactions are grouped by the subsystem or pathway that their identifiers have in BiGG, VMH, KEGG or MetaCyc, so a group may be only a fragment of its pathway.

1. Adenylate kinase (Inorganic triphosphate), EC 2.7.4.3
   AMP + Inorganic triphosphate <=> ADP + Diphosphate  (cytosol)
   Genes: contig00031_21
   MetaNetX MNXR95451

2. CMP deaminase, EC 3.5.4.12
   CMP + H2O + H+ => Ammonium + UMP  (cytosol)
   Genes: contig00029_35
   MetaNetX MNXR96803

3. CTP synthase  NH3, EC 6.3.4.2
   ATP + Ammonium + UTP => ADP + CTP + 2 H+ + Phosphate  (cytosol)
   Genes: contig00022_12
   Rhea 16597, 16598; KEGG R00571; MetaNetX MNXR96944

4. 5-Methylcytosine aminohydrolase, EC 3.5.4.1
   5-Methylcytosine + H2O + H+ => Ammonium + Thymine  (cytosol)
   Genes: contig00022_64
   Rhea 30759, 30760; KEGG R01411; MetaNetX MNXR101425

5. NAD kinase dTTP
   DTTP + NAD+ <=> DTDP + NADP+ + H+  (cytosol)

Subsystem: Nucleotide Metabolism